Metabolic pathways - Mesoflavibacter sp. HG96 (part 1 of 6)
KEGG pathway mesq01100
Organism: Mesoflavibacter sp. HG96 (Prokaryotes > Bacteria > Bacteroidota > Mesoflavibacter)
Derived from the reference map by orthology, which does not show that the pathway is active here.
Only part of this genome's gene assignments is listed here.
Class: Pathway map

[Fatty acid biosynthesis, elongation (module M00083, complete in this genome)]
Step 1: Acetyl-[acyl-carrier protein] + Malonyl-[acyl-carrier protein] <=> Acetoacetyl-[acp]. Acetyl-[acyl-carrier protein] + Malonyl-[acyl-carrier protein] <=> Acetoacetyl-[acp] + CO2 + Acyl-carrier protein (R04355, EC 2.3.1.179). Catalysed by 3-oxoacyl-[acyl-carrier-protein] synthase II: C7H62_1183.
Step 2: Acetoacetyl-[acp] <=> (3R)-3-Hydroxybutanoyl-[acyl-carrier protein]. (3R)-3-Hydroxybutanoyl-[acyl-carrier protein] + NADP+ <=> Acetoacetyl-[acp] + NADPH + H+ (R04533, EC 1.1.1.100). Catalysed by 3-oxoacyl-[acyl-carrier protein] reductase: C7H62_0029, C7H62_0378, C7H62_1602, C7H62_1647, C7H62_2488.
Step 3: (3R)-3-Hydroxybutanoyl-[acyl-carrier protein] <=> But-2-enoyl-[acyl-carrier protein]. (3R)-3-Hydroxybutanoyl-[acyl-carrier protein] <=> But-2-enoyl-[acyl-carrier protein] + H2O (R04428, EC 4.2.1.59). Catalysed by UDP-3-O-[3-hydroxymyristoyl] N-acetylglucosamine deacetylase / 3-hydroxyacyl-[acyl-carrier-protein] dehydratase: C7H62_2494.
Step 4: But-2-enoyl-[acyl-carrier protein] <=> Butyryl-[acp]. Butyryl-[acp] + NAD+ <=> But-2-enoyl-[acyl-carrier protein] + NADH + H+ (R04429, EC 1.3.1.9). Catalysed by enoyl-[acyl-carrier protein] reductase I: C7H62_2709; enoyl-[acyl-carrier protein] reductase II: C7H62_1917. Alternatively: Butyryl-[acp] + NADP+ <=> But-2-enoyl-[acyl-carrier protein] + NADPH + H+ (R04430, EC 1.3.1.10). Catalysed by enoyl-[acyl-carrier protein] reductase I: C7H62_2709.
Step 5: Butyryl-[acp] + Malonyl-[acyl-carrier protein] <=> 3-Oxohexanoyl-[acp]. Butyryl-[acp] + Malonyl-[acyl-carrier protein] <=> 3-Oxohexanoyl-[acp] + CO2 + Acyl-carrier protein (R04952, EC 2.3.1.179). Catalysed by 3-oxoacyl-[acyl-carrier-protein] synthase II: C7H62_1183.
Step 6: 3-Oxohexanoyl-[acp] <=> (3R)-3-Hydroxyhexanoyl-[acyl-carrier protein]. (3R)-3-Hydroxyhexanoyl-[acyl-carrier protein] + NADP+ <=> 3-Oxohexanoyl-[acp] + NADPH + H+ (R04953, EC 1.1.1.100). Catalysed by 3-oxoacyl-[acyl-carrier protein] reductase: C7H62_0029, C7H62_0378, C7H62_1602, C7H62_1647, C7H62_2488.
Step 7: (3R)-3-Hydroxyhexanoyl-[acyl-carrier protein] <=> trans-Hex-2-enoyl-[acp]. (3R)-3-Hydroxyhexanoyl-[acyl-carrier protein] <=> trans-Hex-2-enoyl-[acp] + H2O (R04954, EC 4.2.1.59). Catalysed by UDP-3-O-[3-hydroxymyristoyl] N-acetylglucosamine deacetylase / 3-hydroxyacyl-[acyl-carrier-protein] dehydratase: C7H62_2494.
Step 8: trans-Hex-2-enoyl-[acp] <=> Hexanoyl-[acp]. Hexanoyl-[acp] + NAD+ <=> trans-Hex-2-enoyl-[acp] + NADH + H+ (R04955, EC 1.3.1.9). Catalysed by enoyl-[acyl-carrier protein] reductase I: C7H62_2709; enoyl-[acyl-carrier protein] reductase II: C7H62_1917. Alternatively: Hexanoyl-[acp] + NADP+ <=> trans-Hex-2-enoyl-[acp] + NADPH + H+ (R04956, EC 1.3.1.10). Catalysed by enoyl-[acyl-carrier protein] reductase I: C7H62_2709.
Step 9: Hexanoyl-[acp] + Malonyl-[acyl-carrier protein] <=> 3-Oxooctanoyl-[acp]. Hexanoyl-[acp] + Malonyl-[acyl-carrier protein] <=> 3-Oxooctanoyl-[acp] + CO2 + Acyl-carrier protein (R04957, EC 2.3.1.179). Catalysed by 3-oxoacyl-[acyl-carrier-protein] synthase II: C7H62_1183.
Step 10: 3-Oxooctanoyl-[acp] <=> (3R)-3-Hydroxyoctanoyl-[acyl-carrier protein]. (3R)-3-Hydroxyoctanoyl-[acyl-carrier protein] + NADP+ <=> 3-Oxooctanoyl-[acp] + NADPH + H+ (R04536, EC 1.1.1.100). Catalysed by 3-oxoacyl-[acyl-carrier protein] reductase: C7H62_0029, C7H62_0378, C7H62_1602, C7H62_1647, C7H62_2488.
Step 11: (3R)-3-Hydroxyoctanoyl-[acyl-carrier protein] <=> trans-Oct-2-enoyl-[acp]. (3R)-3-Hydroxyoctanoyl-[acyl-carrier protein] <=> trans-Oct-2-enoyl-[acp] + H2O (R04537, EC 4.2.1.59). Catalysed by UDP-3-O-[3-hydroxymyristoyl] N-acetylglucosamine deacetylase / 3-hydroxyacyl-[acyl-carrier-protein] dehydratase: C7H62_2494.
Step 12: trans-Oct-2-enoyl-[acp] <=> Octanoyl-[acp]. Octanoyl-[acp] + NAD+ <=> trans-Oct-2-enoyl-[acp] + NADH + H+ (R04958, EC 1.3.1.9). Catalysed by enoyl-[acyl-carrier protein] reductase I: C7H62_2709; enoyl-[acyl-carrier protein] reductase II: C7H62_1917. Alternatively: Octanoyl-[acp] + NADP+ <=> trans-Oct-2-enoyl-[acp] + NADPH + H+ (R04959, EC 1.3.1.10). Catalysed by enoyl-[acyl-carrier protein] reductase I: C7H62_2709.
Step 13: Octanoyl-[acp] + Malonyl-[acyl-carrier protein] <=> 3-Oxodecanoyl-[acp]. Octanoyl-[acp] + Malonyl-[acyl-carrier protein] <=> 3-Oxodecanoyl-[acp] + CO2 + Acyl-carrier protein (R04960, EC 2.3.1.179). Catalysed by 3-oxoacyl-[acyl-carrier-protein] synthase II: C7H62_1183.
Step 14: 3-Oxodecanoyl-[acp] <=> (3R)-3-Hydroxydecanoyl-[acyl-carrier protein]. (3R)-3-Hydroxydecanoyl-[acyl-carrier protein] + NADP+ <=> 3-Oxodecanoyl-[acp] + NADPH (R04534, EC 1.1.1.100). Catalysed by 3-oxoacyl-[acyl-carrier protein] reductase: C7H62_0029, C7H62_0378, C7H62_1602, C7H62_1647, C7H62_2488.
Step 15: (3R)-3-Hydroxydecanoyl-[acyl-carrier protein] <=> trans-Dec-2-enoyl-[acp]. (3R)-3-Hydroxydecanoyl-[acyl-carrier protein] <=> trans-Dec-2-enoyl-[acp] + H2O (R04535, EC 4.2.1.59). Catalysed by UDP-3-O-[3-hydroxymyristoyl] N-acetylglucosamine deacetylase / 3-hydroxyacyl-[acyl-carrier-protein] dehydratase: C7H62_2494.
Step 16: trans-Dec-2-enoyl-[acp] <=> Decanoyl-[acp]. Decanoyl-[acp] + NAD+ <=> trans-Dec-2-enoyl-[acp] + NADH + H+ (R04961, EC 1.3.1.9). Catalysed by enoyl-[acyl-carrier protein] reductase I: C7H62_2709; enoyl-[acyl-carrier protein] reductase II: C7H62_1917. Alternatively: Decanoyl-[acp] + NADP+ <=> trans-Dec-2-enoyl-[acp] + NADPH + H+ (R04962, EC 1.3.1.10). Catalysed by enoyl-[acyl-carrier protein] reductase I: C7H62_2709.
Step 17: Decanoyl-[acp] + Malonyl-[acyl-carrier protein] <=> 3-Oxododecanoyl-[acp]. Decanoyl-[acp] + Malonyl-[acyl-carrier protein] <=> 3-Oxododecanoyl-[acp] + CO2 + Acyl-carrier protein (R04963, EC 2.3.1.179). Catalysed by 3-oxoacyl-[acyl-carrier-protein] synthase II: C7H62_1183.
Step 18: 3-Oxododecanoyl-[acp] <=> (3R)-3-Hydroxydodecanoyl-[acyl-carrier protein]. (3R)-3-Hydroxydodecanoyl-[acyl-carrier protein] + NADP+ <=> 3-Oxododecanoyl-[acp] + NADPH + H+ (R04964, EC 1.1.1.100). Catalysed by 3-oxoacyl-[acyl-carrier protein] reductase: C7H62_0029, C7H62_0378, C7H62_1602, C7H62_1647, C7H62_2488.
Step 19: (3R)-3-Hydroxydodecanoyl-[acyl-carrier protein] <=> trans-Dodec-2-enoyl-[acp]. (3R)-3-Hydroxydodecanoyl-[acyl-carrier protein] <=> trans-Dodec-2-enoyl-[acp] + H2O (R04965, EC 4.2.1.59). Catalysed by UDP-3-O-[3-hydroxymyristoyl] N-acetylglucosamine deacetylase / 3-hydroxyacyl-[acyl-carrier-protein] dehydratase: C7H62_2494.
Step 20: trans-Dodec-2-enoyl-[acp] <=> Dodecanoyl-[acyl-carrier protein]. Dodecanoyl-[acyl-carrier protein] + NAD+ <=> trans-Dodec-2-enoyl-[acp] + NADH + H+ (R04724, EC 1.3.1.9). Catalysed by enoyl-[acyl-carrier protein] reductase I: C7H62_2709; enoyl-[acyl-carrier protein] reductase II: C7H62_1917. Alternatively: Dodecanoyl-[acyl-carrier protein] + NADP+ <=> trans-Dodec-2-enoyl-[acp] + NADPH + H+ (R04725, EC 1.3.1.10). Catalysed by enoyl-[acyl-carrier protein] reductase I: C7H62_2709.
Step 21: Dodecanoyl-[acyl-carrier protein] + Malonyl-[acyl-carrier protein] <=> 3-Oxotetradecanoyl-[acp]. Dodecanoyl-[acyl-carrier protein] + Malonyl-[acyl-carrier protein] <=> 3-Oxotetradecanoyl-[acp] + CO2 + Acyl-carrier protein (R04726, EC 2.3.1.179). Catalysed by 3-oxoacyl-[acyl-carrier-protein] synthase II: C7H62_1183.
Step 22: 3-Oxotetradecanoyl-[acp] <=> (3R)-3-Hydroxytetradecanoyl-[acyl-carrier protein]. (3R)-3-Hydroxytetradecanoyl-[acyl-carrier protein] + NADP+ <=> 3-Oxotetradecanoyl-[acp] + NADPH + H+ (R04566, EC 1.1.1.100). Catalysed by 3-oxoacyl-[acyl-carrier protein] reductase: C7H62_0029, C7H62_0378, C7H62_1602, C7H62_1647, C7H62_2488.
Step 23: (3R)-3-Hydroxytetradecanoyl-[acyl-carrier protein] <=> trans-Tetradec-2-enoyl-[acp]. (3R)-3-Hydroxytetradecanoyl-[acyl-carrier protein] <=> trans-Tetradec-2-enoyl-[acp] + H2O (R04568, EC 4.2.1.59). Catalysed by UDP-3-O-[3-hydroxymyristoyl] N-acetylglucosamine deacetylase / 3-hydroxyacyl-[acyl-carrier-protein] dehydratase: C7H62_2494.
Step 24: trans-Tetradec-2-enoyl-[acp] <=> Tetradecanoyl-[acp]. Tetradecanoyl-[acp] + NAD+ <=> trans-Tetradec-2-enoyl-[acp] + NADH + H+ (R04966, EC 1.3.1.9). Catalysed by enoyl-[acyl-carrier protein] reductase I: C7H62_2709; enoyl-[acyl-carrier protein] reductase II: C7H62_1917. Alternatively: Tetradecanoyl-[acp] + NADP+ <=> trans-Tetradec-2-enoyl-[acp] + NADPH + H+ (R04967, EC 1.3.1.10). Catalysed by enoyl-[acyl-carrier protein] reductase I: C7H62_2709.
Step 25: Tetradecanoyl-[acp] + Malonyl-[acyl-carrier protein] <=> 3-Oxohexadecanoyl-[acp]. Tetradecanoyl-[acp] + Malonyl-[acyl-carrier protein] <=> 3-Oxohexadecanoyl-[acp] + CO2 + Acyl-carrier protein (R04968, EC 2.3.1.179). Catalysed by 3-oxoacyl-[acyl-carrier-protein] synthase II: C7H62_1183.
Step 26: 3-Oxohexadecanoyl-[acp] <=> (3R)-3-Hydroxypalmitoyl-[acyl-carrier protein]. (3R)-3-Hydroxypalmitoyl-[acyl-carrier protein] + NADP+ <=> 3-Oxohexadecanoyl-[acp] + NADPH + H+ (R04543, EC 1.1.1.100). Catalysed by 3-oxoacyl-[acyl-carrier protein] reductase: C7H62_0029, C7H62_0378, C7H62_1602, C7H62_1647, C7H62_2488.
Step 27: (3R)-3-Hydroxypalmitoyl-[acyl-carrier protein] <=> trans-Hexadec-2-enoyl-[acp]. (3R)-3-Hydroxypalmitoyl-[acyl-carrier protein] <=> trans-Hexadec-2-enoyl-[acp] + H2O (R04544, EC 4.2.1.59). Catalysed by UDP-3-O-[3-hydroxymyristoyl] N-acetylglucosamine deacetylase / 3-hydroxyacyl-[acyl-carrier-protein] dehydratase: C7H62_2494.
Step 28: trans-Hexadec-2-enoyl-[acp] <=> Hexadecanoyl-[acp]. Hexadecanoyl-[acp] + NAD+ <=> trans-Hexadec-2-enoyl-[acp] + NADH + H+ (R04969, EC 1.3.1.9). Catalysed by enoyl-[acyl-carrier protein] reductase I: C7H62_2709; enoyl-[acyl-carrier protein] reductase II: C7H62_1917. Alternatively: Hexadecanoyl-[acp] + NADP+ <=> trans-Hexadec-2-enoyl-[acp] + NADPH + H+ (R04970, EC 1.3.1.10). Catalysed by enoyl-[acyl-carrier protein] reductase I: C7H62_2709.

[Citrate cycle (TCA cycle, Krebs cycle) (module M00009, complete in this genome)]
Step 1: Acetyl-CoA + Oxaloacetate <=> Citrate. Citrate + CoA <=> Acetyl-CoA + H2O + Oxaloacetate (R00351, EC 2.3.3.1). Catalysed by citrate synthase: C7H62_1705.
Step 2: Citrate <=> Isocitrate. Citrate <=> cis-Aconitate + H2O (R01325, EC 4.2.1.3). Catalysed by aconitate hydratase: C7H62_2003; aconitate hydratase 2 / 2-methylisocitrate dehydratase: C7H62_2002. Then: Isocitrate <=> cis-Aconitate + H2O (R01900, EC 4.2.1.3). Catalysed by aconitate hydratase: C7H62_2003; aconitate hydratase 2 / 2-methylisocitrate dehydratase: C7H62_2002. Alternatively: Citrate <=> Isocitrate (R01324, EC 4.2.1.3). Catalysed by aconitate hydratase: C7H62_2003; aconitate hydratase 2 / 2-methylisocitrate dehydratase: C7H62_2002.
Step 3: Isocitrate <=> 2-Oxoglutarate. Isocitrate + NADP+ <=> Oxalosuccinate + NADPH + H+ (R01899, EC 1.1.1.42). Catalysed by isocitrate dehydrogenase: C7H62_2037. Then: Oxalosuccinate <=> 2-Oxoglutarate + CO2 (R00268, EC 1.1.1.42). Catalysed by isocitrate dehydrogenase: C7H62_2037. Alternatively: Isocitrate + NADP+ <=> 2-Oxoglutarate + CO2 + NADPH + H+ (R00267, EC 1.1.1.42). Catalysed by isocitrate dehydrogenase: C7H62_2037.
Step 4: 2-Oxoglutarate + Enzyme N6-(lipoyl)lysine => [Dihydrolipoyllysine-residue succinyltransferase] S-succinyldihydrolipoyllysine. 2-Oxoglutarate + Thiamin diphosphate <=> 3-Carboxy-1-hydroxypropyl-ThPP + CO2 (R00621, EC 1.2.4.2). Catalysed by 2-oxoglutarate dehydrogenase E1 component: C7H62_1381. Then: 3-Carboxy-1-hydroxypropyl-ThPP + Enzyme N6-(lipoyl)lysine <=> [Dihydrolipoyllysine-residue succinyltransferase] S-succinyldihydrolipoyllysine + Thiamin diphosphate (R03316, EC 1.2.4.2). Catalysed by 2-oxoglutarate dehydrogenase E1 component: C7H62_1381. Alternatively: 2-Oxoglutarate + Enzyme N6-(lipoyl)lysine <=> [Dihydrolipoyllysine-residue succinyltransferase] S-succinyldihydrolipoyllysine + CO2 (R01700, EC 1.2.4.2). Catalysed by 2-oxoglutarate dehydrogenase E1 component: C7H62_1381.
Step 5: [Dihydrolipoyllysine-residue succinyltransferase] S-succinyldihydrolipoyllysine => Succinyl-CoA + Enzyme N6-(dihydrolipoyl)lysine. Succinyl-CoA + Enzyme N6-(dihydrolipoyl)lysine <=> CoA + [Dihydrolipoyllysine-residue succinyltransferase] S-succinyldihydrolipoyllysine (R02570, EC 2.3.1.61). Catalysed by 2-oxoglutarate dehydrogenase E2 component (dihydrolipoamide succinyltransferase): C7H62_1383, C7H62_1890.
Step 6: Enzyme N6-(dihydrolipoyl)lysine <=> Enzyme N6-(lipoyl)lysine. Enzyme N6-(dihydrolipoyl)lysine + NAD+ <=> Enzyme N6-(lipoyl)lysine + NADH + H+ (R07618, EC 1.8.1.4). Catalysed by dihydrolipoyl dehydrogenase: C7H62_2287, C7H62_2647.
Step 7: Succinyl-CoA <=> Succinate. ATP + Succinate + CoA <=> ADP + Orthophosphate + Succinyl-CoA (R00405, EC 6.2.1.5). Catalysed by succinyl-CoA synthetase alpha subunit: C7H62_2489; succinyl-CoA synthetase beta subunit: C7H62_1823.
Step 8: Succinate <=> Fumarate. Quinone + Succinate <=> Hydroquinone + Fumarate (R02164, EC 1.3.5.1). Catalysed by succinate dehydrogenase flavoprotein subunit: C7H62_0886; succinate dehydrogenase iron-sulfur subunit: C7H62_0884; succinate dehydrogenase cytochrome b subunit: C7H62_0887.
Step 9: Fumarate <=> (S)-Malate. (S)-Malate <=> Fumarate + H2O (R01082, EC 4.2.1.2). Catalysed by fumarate hydratase, class II: C7H62_2567.
Step 10: (S)-Malate <=> Oxaloacetate. (S)-Malate + NAD+ <=> Oxaloacetate + NADH + H+ (R00342, EC 1.1.1.37). Catalysed by malate dehydrogenase: C7H62_1731. Alternatively: (S)-Malate + Quinone <=> Oxaloacetate + Hydroquinone (R00361, EC 1.1.5.4). Catalysed by malate dehydrogenase (quinone): C7H62_2685.

[Valine/isoleucine biosynthesis, pyruvate => valine / 2-oxobutanoate => isoleucine (module M00019, complete in this genome)]
Step 1: Pyruvate <=> (S)-2-Acetolactate. (S)-2-Acetolactate + CO2 <=> 2 Pyruvate (R00226, EC 2.2.1.6). Catalysed by acetolactate synthase I/II/III large subunit: C7H62_0625; acetolactate synthase I/III small subunit: C7H62_0624.
Step 2: (S)-2-Acetolactate <=> 3-Hydroxy-3-methyl-2-oxobutanoic acid (R05071, EC 1.1.1.86). Catalysed by ketol-acid reductoisomerase: C7H62_0623.
Step 3: 3-Hydroxy-3-methyl-2-oxobutanoic acid => (R)-2,3-Dihydroxy-3-methylbutanoate. (R)-2,3-Dihydroxy-3-methylbutanoate + NADP+ <=> 3-Hydroxy-3-methyl-2-oxobutanoic acid + NADPH + H+ (R04440, EC 1.1.1.86). Catalysed by ketol-acid reductoisomerase: C7H62_0623.
- Alternative to steps 2-3: (S)-2-Acetolactate => (R)-2,3-Dihydroxy-3-methylbutanoate. (R)-2,3-Dihydroxy-3-methylbutanoate + NADP+ <=> (S)-2-Acetolactate + NADPH + H+ (R04439, EC 1.1.1.86). Catalysed by ketol-acid reductoisomerase: C7H62_0623.
Step 4: (R)-2,3-Dihydroxy-3-methylbutanoate <=> 3-Methyl-2-oxobutanoic acid. (R)-2,3-Dihydroxy-3-methylbutanoate <=> 3-Methyl-2-oxobutanoic acid + H2O (R04441, EC 4.2.1.9). Catalysed by dihydroxy-acid dehydratase: C7H62_0626.
Step 5: 3-Methyl-2-oxobutanoic acid <=> L-Valine. L-Valine + 2-Oxoglutarate <=> 3-Methyl-2-oxobutanoic acid + L-Glutamate (R01214, EC 2.6.1.42). Catalysed by branched-chain amino acid aminotransferase: C7H62_0043, C7H62_1804.
Step 6: New starting compound: 2-Oxobutanoate <=> (S)-2-Aceto-2-hydroxybutanoate. Pyruvate + 2-Oxobutanoate <=> (S)-2-Aceto-2-hydroxybutanoate + CO2 (R08648, EC 2.2.1.6). Catalysed by acetolactate synthase I/II/III large subunit: C7H62_0625; acetolactate synthase I/III small subunit: C7H62_0624.
Step 7: (S)-2-Aceto-2-hydroxybutanoate <=> (R)-3-Hydroxy-3-methyl-2-oxopentanoate (R05069, EC 1.1.1.86). Catalysed by ketol-acid reductoisomerase: C7H62_0623.
Step 8: (R)-3-Hydroxy-3-methyl-2-oxopentanoate => (R)-2,3-Dihydroxy-3-methylpentanoate. (R)-2,3-Dihydroxy-3-methylpentanoate + NADP+ <=> (R)-3-Hydroxy-3-methyl-2-oxopentanoate + NADPH + H+ (R05068, EC 1.1.1.86). Catalysed by ketol-acid reductoisomerase: C7H62_0623.
Step 9: (R)-2,3-Dihydroxy-3-methylpentanoate <=> (S)-3-Methyl-2-oxopentanoic acid. (R)-2,3-Dihydroxy-3-methylpentanoate <=> (S)-3-Methyl-2-oxopentanoic acid + H2O (R05070, EC 4.2.1.9). Catalysed by dihydroxy-acid dehydratase: C7H62_0626.
Step 10: (S)-3-Methyl-2-oxopentanoic acid <=> L-Isoleucine. L-Isoleucine + 2-Oxoglutarate <=> (S)-3-Methyl-2-oxopentanoic acid + L-Glutamate (R02199, EC 2.6.1.42). Catalysed by branched-chain amino acid aminotransferase: C7H62_0043, C7H62_1804.

[De novo purine biosynthesis, PRPP + glutamine => IMP (module M00048, complete in this genome)]
Step 1: 5-Phospho-alpha-D-ribose 1-diphosphate + L-Glutamine <=> 5-Phosphoribosylamine. 5-Phosphoribosylamine + Diphosphate + L-Glutamate <=> L-Glutamine + 5-Phospho-alpha-D-ribose 1-diphosphate + H2O (R01072, EC 2.4.2.14). Catalysed by amidophosphoribosyltransferase: C7H62_1178.
Step 2: 5-Phosphoribosylamine <=> 5'-Phosphoribosylglycinamide. ATP + 5-Phosphoribosylamine + Glycine <=> ADP + Orthophosphate + 5'-Phosphoribosylglycinamide (R04144, EC 6.3.4.13). Catalysed by phosphoribosylamine---glycine ligase: C7H62_1044.
Step 3: 5'-Phosphoribosylglycinamide <=> 5'-Phosphoribosyl-N-formylglycinamide. 10-Formyltetrahydrofolate + 5'-Phosphoribosylglycinamide <=> Tetrahydrofolate + 5'-Phosphoribosyl-N-formylglycinamide (R04325, EC 2.1.2.2). Catalysed by phosphoribosylglycinamide formyltransferase 1: C7H62_1181.
Step 4: 5'-Phosphoribosyl-N-formylglycinamide <=> 2-(Formamido)-N1-(5'-phosphoribosyl)acetamidine. ATP + 5'-Phosphoribosyl-N-formylglycinamide + L-Glutamine + H2O <=> ADP + Orthophosphate + 2-(Formamido)-N1-(5'-phosphoribosyl)acetamidine + L-Glutamate (R04463, EC 6.3.5.3). Catalysed by phosphoribosylformylglycinamidine synthase: C7H62_0121.
Step 5: 2-(Formamido)-N1-(5'-phosphoribosyl)acetamidine <=> Aminoimidazole ribotide. ATP + 2-(Formamido)-N1-(5'-phosphoribosyl)acetamidine <=> ADP + Orthophosphate + Aminoimidazole ribotide (R04208, EC 6.3.3.1). Catalysed by phosphoribosylformylglycinamidine cyclo-ligase: C7H62_1775.
Step 6: Aminoimidazole ribotide <=> 5-Carboxyamino-1-(5-phospho-D-ribosyl)imidazole. ATP + Aminoimidazole ribotide + HCO3- <=> ADP + Orthophosphate + 5-Carboxyamino-1-(5-phospho-D-ribosyl)imidazole (R07404, EC 6.3.4.18). Catalysed by 5-(carboxyamino)imidazole ribonucleotide synthase: C7H62_1644.
Step 7: 5-Carboxyamino-1-(5-phospho-D-ribosyl)imidazole <=> 1-(5-Phospho-D-ribosyl)-5-amino-4-imidazolecarboxylate (R07405, EC 5.4.99.18). Catalysed by 5-(carboxyamino)imidazole ribonucleotide mutase: C7H62_1643.
Step 8: 1-(5-Phospho-D-ribosyl)-5-amino-4-imidazolecarboxylate <=> 1-(5'-Phosphoribosyl)-5-amino-4-(N-succinocarboxamide)-imidazole. ATP + 1-(5-Phospho-D-ribosyl)-5-amino-4-imidazolecarboxylate + L-Aspartate <=> ADP + Orthophosphate + 1-(5'-Phosphoribosyl)-5-amino-4-(N-succinocarboxamide)-imidazole (R04591, EC 6.3.2.6). Catalysed by phosphoribosylaminoimidazole-succinocarboxamide synthase: C7H62_2209.
Step 9: 1-(5'-Phosphoribosyl)-5-amino-4-(N-succinocarboxamide)-imidazole <=> 1-(5'-Phosphoribosyl)-5-amino-4-imidazolecarboxamide. 1-(5'-Phosphoribosyl)-5-amino-4-(N-succinocarboxamide)-imidazole <=> Fumarate + 1-(5'-Phosphoribosyl)-5-amino-4-imidazolecarboxamide (R04559, EC 4.3.2.2). Catalysed by adenylosuccinate lyase: C7H62_0072.
Step 10: 1-(5'-Phosphoribosyl)-5-amino-4-imidazolecarboxamide <=> 1-(5'-Phosphoribosyl)-5-formamido-4-imidazolecarboxamide. 10-Formyltetrahydrofolate + 1-(5'-Phosphoribosyl)-5-amino-4-imidazolecarboxamide <=> Tetrahydrofolate + 1-(5'-Phosphoribosyl)-5-formamido-4-imidazolecarboxamide (R04560, EC 2.1.2.3). Catalysed by phosphoribosylaminoimidazolecarboxamide formyltransferase / IMP cyclohydrolase: C7H62_1526.
Step 11: 1-(5'-Phosphoribosyl)-5-formamido-4-imidazolecarboxamide <=> IMP. IMP + H2O <=> 1-(5'-Phosphoribosyl)-5-formamido-4-imidazolecarboxamide (R01127, EC 3.5.4.10). Catalysed by phosphoribosylaminoimidazolecarboxamide formyltransferase / IMP cyclohydrolase: C7H62_1526.

[Heme biosynthesis, plants and bacteria, glutamate => heme (module M00121, complete in this genome)]
Step 1: L-Glutamate <=> L-Glutamyl-tRNA(Glu). tRNA(Glu) + L-Glutamate + ATP <=> L-Glutamyl-tRNA(Glu) + Diphosphate + AMP (R05578, EC 6.1.1.17). Catalysed by glutamyl-tRNA synthetase: C7H62_1097.
Step 2: L-Glutamyl-tRNA(Glu) <=> (S)-4-Amino-5-oxopentanoate. L-Glutamyl-tRNA(Glu) + NADPH + H+ <=> (S)-4-Amino-5-oxopentanoate + tRNA(Glu) + NADP+ (R04109, EC 1.2.1.70). Catalysed by glutamyl-tRNA reductase: C7H62_0982.
Step 3: (S)-4-Amino-5-oxopentanoate <=> 5-Aminolevulinate. 5-Aminolevulinate <=> (S)-4-Amino-5-oxopentanoate (R02272, EC 5.4.3.8). Catalysed by glutamate-1-semialdehyde 2,1-aminomutase: C7H62_0412.
Step 4: 5-Aminolevulinate <=> Porphobilinogen. 2 5-Aminolevulinate <=> Porphobilinogen + 2 H2O (R00036, EC 4.2.1.24). Catalysed by porphobilinogen synthase: C7H62_0989.
Step 5: Porphobilinogen <=> Hydroxymethylbilane. 4 Porphobilinogen + H2O <=> Hydroxymethylbilane + 4 Ammonia (R00084, EC 2.5.1.61). Catalysed by hydroxymethylbilane synthase: C7H62_0983.
Step 6: Hydroxymethylbilane <=> Uroporphyrinogen III. Hydroxymethylbilane <=> Uroporphyrinogen III + H2O (R03165, EC 4.2.1.75). Catalysed by uroporphyrinogen-III synthase: C7H62_0813.
Step 7: Uroporphyrinogen III <=> Coproporphyrinogen III. Uroporphyrinogen III <=> Coproporphyrinogen III + 4 CO2 (R03197, EC 4.1.1.37). Catalysed by uroporphyrinogen decarboxylase: C7H62_0984.
Step 8: Coproporphyrinogen III <=> Protoporphyrinogen IX. Coproporphyrinogen III + Oxygen <=> Protoporphyrinogen IX + 2 CO2 + 2 H2O (R03220, EC 1.3.3.3). Catalysed by coproporphyrinogen III oxidase: C7H62_0987. Alternatively: Coproporphyrinogen III + 2 S-Adenosyl-L-methionine <=> Protoporphyrinogen IX + 2 CO2 + 2 L-Methionine + 2 5'-Deoxyadenosine (R06895, EC 1.3.98.3). Catalysed by oxygen-independent coproporphyrinogen III oxidase: C7H62_2177.
Step 9: Protoporphyrinogen IX <=> Protoporphyrin. Protoporphyrinogen IX + 3 Acceptor <=> Protoporphyrin + 3 Reduced acceptor (R12605, EC 1.3.99.-). Catalysed by protoporphyrinogen IX oxidase: C7H62_0977.
Step 10: Protoporphyrin <=> Heme. Protoporphyrin + Fe2+ <=> Heme + 2 H+ (R00310, EC 4.98.1.1). Catalysed by protoporphyrin/coproporphyrin ferrochelatase: C7H62_0979.

[Histidine biosynthesis, PRPP => histidine (module M00026, complete in this genome)]
Step 1: 5-Phospho-alpha-D-ribose 1-diphosphate <=> 1-(5-Phospho-D-ribosyl)-ATP. 1-(5-Phospho-D-ribosyl)-ATP + Diphosphate <=> ATP + 5-Phospho-alpha-D-ribose 1-diphosphate (R01071, EC 2.4.2.17). Catalysed by ATP phosphoribosyltransferase: C7H62_2485.
Step 2: 1-(5-Phospho-D-ribosyl)-ATP <=> Phosphoribosyl-AMP. 1-(5-Phospho-D-ribosyl)-ATP + H2O <=> Phosphoribosyl-AMP + Diphosphate (R04035, EC 3.6.1.31). Catalysed by phosphoribosyl-AMP cyclohydrolase / phosphoribosyl-ATP pyrophosphohydrolase: C7H62_2477.
Step 3: Phosphoribosyl-AMP <=> 5-(5-Phospho-D-ribosylaminoformimino)-1-(5-phosphoribosyl)-imidazole-4-carboxamide. Phosphoribosyl-AMP + H2O <=> 5-(5-Phospho-D-ribosylaminoformimino)-1-(5-phosphoribosyl)-imidazole-4-carboxamide (R04037, EC 3.5.4.19). Catalysed by phosphoribosyl-AMP cyclohydrolase / phosphoribosyl-ATP pyrophosphohydrolase: C7H62_2477.
Step 4: 5-(5-Phospho-D-ribosylaminoformimino)-1-(5-phosphoribosyl)-imidazole-4-carboxamide <=> N-(5'-Phospho-D-1'-ribulosylformimino)-5-amino-1-(5''-phospho-D-ribosyl)-4-imidazolecarboxamide (R04640, EC 5.3.1.16). Catalysed by phosphoribosylformimino-5-aminoimidazole carboxamide ribotide isomerase: C7H62_2479.
Step 5: N-(5'-Phospho-D-1'-ribulosylformimino)-5-amino-1-(5''-phospho-D-ribosyl)-4-imidazolecarboxamide <=> D-erythro-1-(Imidazol-4-yl)glycerol 3-phosphate. N-(5'-Phospho-D-1'-ribulosylformimino)-5-amino-1-(5''-phospho-D-ribosyl)-4-imidazolecarboxamide + L-Glutamine <=> D-erythro-1-(Imidazol-4-yl)glycerol 3-phosphate + 1-(5'-Phosphoribosyl)-5-amino-4-imidazolecarboxamide + L-Glutamate (R04558, EC 4.3.2.10). Catalysed by imidazole glycerol-phosphate synthase subunit HisF: C7H62_2478; imidazole glycerol-phosphate synthase subunit HisH: C7H62_2480.
Step 6: D-erythro-1-(Imidazol-4-yl)glycerol 3-phosphate <=> 3-(Imidazol-4-yl)-2-oxopropyl phosphate. D-erythro-1-(Imidazol-4-yl)glycerol 3-phosphate <=> 3-(Imidazol-4-yl)-2-oxopropyl phosphate + H2O (R03457, EC 4.2.1.19). Catalysed by imidazoleglycerol-phosphate dehydratase / histidinol-phosphatase: C7H62_2481.
Step 7: 3-(Imidazol-4-yl)-2-oxopropyl phosphate <=> L-Histidinol phosphate. L-Histidinol phosphate + 2-Oxoglutarate <=> 3-(Imidazol-4-yl)-2-oxopropyl phosphate + L-Glutamate (R03243, EC 2.6.1.9). Catalysed by histidinol-phosphate aminotransferase: C7H62_2483.
Step 8: L-Histidinol phosphate <=> L-Histidinol. L-Histidinol phosphate + H2O <=> L-Histidinol + Orthophosphate (R03013, EC 3.1.3.15). Catalysed by imidazoleglycerol-phosphate dehydratase / histidinol-phosphatase: C7H62_2481.
Step 9: L-Histidinol <=> L-Histidinal. L-Histidinol + NAD+ <=> L-Histidinal + NADH + H+ (R03012, EC 1.1.1.23). Catalysed by histidinol dehydrogenase: C7H62_2484.
Step 10: L-Histidinal <=> L-Histidine. L-Histidinal + H2O + NAD+ <=> L-Histidine + NADH + H+ (R01163, EC 1.1.1.23). Catalysed by histidinol dehydrogenase: C7H62_2484.

[Lysine biosynthesis, DAP aminotransferase pathway, aspartate => lysine (module M00527, complete in this genome)]
Step 1: L-Aspartate <=> 4-Phospho-L-aspartate. ATP + L-Aspartate <=> ADP + 4-Phospho-L-aspartate (R00480, EC 2.7.2.4). Catalysed by aspartate kinase: C7H62_0890, C7H62_1330; bifunctional aspartokinase / homoserine dehydrogenase 1: C7H62_0595, C7H62_2348.
Step 2: 4-Phospho-L-aspartate <=> L-Aspartate 4-semialdehyde. L-Aspartate 4-semialdehyde + Orthophosphate + NADP+ <=> 4-Phospho-L-aspartate + NADPH + H+ (R02291, EC 1.2.1.11). Catalysed by aspartate-semialdehyde dehydrogenase: C7H62_1153.
Step 3: L-Aspartate 4-semialdehyde <=> (2S,4S)-4-Hydroxy-2,3,4,5-tetrahydrodipicolinate. L-Aspartate 4-semialdehyde + Pyruvate <=> (2S,4S)-4-Hydroxy-2,3,4,5-tetrahydrodipicolinate + H2O (R10147, EC 4.3.3.7). Catalysed by 4-hydroxy-tetrahydrodipicolinate synthase: C7H62_2716.
Step 4: (2S,4S)-4-Hydroxy-2,3,4,5-tetrahydrodipicolinate <=> 2,3,4,5-Tetrahydrodipicolinate. 2,3,4,5-Tetrahydrodipicolinate + NAD+ + H2O <=> (2S,4S)-4-Hydroxy-2,3,4,5-tetrahydrodipicolinate + NADH + H+ (R04198, EC 1.17.1.8). Catalysed by 4-hydroxy-tetrahydrodipicolinate reductase: C7H62_0214. Alternatively: 2,3,4,5-Tetrahydrodipicolinate + NADP+ + H2O <=> (2S,4S)-4-Hydroxy-2,3,4,5-tetrahydrodipicolinate + NADPH + H+ (R04199, EC 1.17.1.8). Catalysed by 4-hydroxy-tetrahydrodipicolinate reductase: C7H62_0214.
Step 5: 2,3,4,5-Tetrahydrodipicolinate <=> LL-2,6-Diaminoheptanedioate. LL-2,6-Diaminoheptanedioate + 2-Oxoglutarate <=> 2,3,4,5-Tetrahydrodipicolinate + L-Glutamate + H2O (R07613, EC 2.6.1.83). Catalysed by LL-diaminopimelate aminotransferase: C7H62_0577.
Step 6: LL-2,6-Diaminoheptanedioate <=> meso-2,6-Diaminoheptanedioate (R02735, EC 5.1.1.7). Catalysed by diaminopimelate epimerase: C7H62_0008.
Step 7: meso-2,6-Diaminoheptanedioate <=> L-Lysine. meso-2,6-Diaminoheptanedioate <=> L-Lysine + CO2 (R00451, EC 4.1.1.20). Catalysed by diaminopimelate decarboxylase: C7H62_1822.

[Deoxyribonucleotide biosynthesis, ADP/GDP/CDP/UDP => dATP/dGTP/dCTP/dUTP (module M00053, complete in this genome)]
Step 1: ADP <=> dADP. dADP + Thioredoxin disulfide + H2O <=> Thioredoxin + ADP (R02017, EC 1.17.4.1). Catalysed by ribonucleoside-diphosphate reductase alpha chain: C7H62_2250; ribonucleoside-diphosphate reductase beta chain: C7H62_2249.
Step 2: dADP <=> dATP. ATP + dADP <=> ADP + dATP (R01137, EC 2.7.4.6). Catalysed by nucleoside-diphosphate kinase: C7H62_0232.
Step 3: New starting compound: GDP <=> dGDP. dGDP + Thioredoxin disulfide + H2O <=> GDP + Thioredoxin (R02019, EC 1.17.4.1). Catalysed by ribonucleoside-diphosphate reductase alpha chain: C7H62_2250; ribonucleoside-diphosphate reductase beta chain: C7H62_2249.
Step 4: dGDP <=> dGTP. ATP + dGDP <=> ADP + dGTP (R01857, EC 2.7.4.6). Catalysed by nucleoside-diphosphate kinase: C7H62_0232.
Step 5: New starting compound: CDP <=> dCDP. dCDP + Thioredoxin disulfide + H2O <=> Thioredoxin + CDP (R02024, EC 1.17.4.1). Catalysed by ribonucleoside-diphosphate reductase alpha chain: C7H62_2250; ribonucleoside-diphosphate reductase beta chain: C7H62_2249.
Step 6: dCDP <=> dCTP. ATP + dCDP <=> ADP + dCTP (R02326, EC 2.7.4.6). Catalysed by nucleoside-diphosphate kinase: C7H62_0232.
Step 7: New starting compound: UDP <=> dUDP. dUDP + Thioredoxin disulfide + H2O <=> Thioredoxin + UDP (R02018, EC 1.17.4.1). Catalysed by ribonucleoside-diphosphate reductase alpha chain: C7H62_2250; ribonucleoside-diphosphate reductase beta chain: C7H62_2249.
Step 8: dUDP <=> dUTP. ATP + dUDP <=> ADP + dUTP (R02331, EC 2.7.4.6). Catalysed by nucleoside-diphosphate kinase: C7H62_0232.

[Gluconeogenesis, oxaloacetate => fructose-6P (module M00003, complete in this genome)]
Step 1: Oxaloacetate <=> Phosphoenolpyruvate. ATP + Oxaloacetate <=> ADP + Phosphoenolpyruvate + CO2 (R00341, EC 4.1.1.49). Catalysed by phosphoenolpyruvate carboxykinase (ATP): C7H62_0814.
Step 2: Phosphoenolpyruvate <=> 2-Phospho-D-glycerate. 2-Phospho-D-glycerate <=> Phosphoenolpyruvate + H2O (R00658, EC 4.2.1.11). Catalysed by enolase 1/2/3: C7H62_1704.
Step 3: 2-Phospho-D-glycerate <=> 3-Phospho-D-glycerate (R01518, EC 5.4.2.12). Catalysed by 2,3-bisphosphoglycerate-independent phosphoglycerate mutase: C7H62_0431.
Step 4: 3-Phospho-D-glycerate <=> 3-Phospho-D-glyceroyl phosphate. ATP + 3-Phospho-D-glycerate <=> ADP + 3-Phospho-D-glyceroyl phosphate (R01512, EC 2.7.2.3). Catalysed by phosphoglycerate kinase: C7H62_1087.
Step 5: 3-Phospho-D-glyceroyl phosphate <=> D-Glyceraldehyde 3-phosphate. D-Glyceraldehyde 3-phosphate + Orthophosphate + NAD+ <=> 3-Phospho-D-glyceroyl phosphate + NADH + H+ (R01061, EC 1.2.1.12). Catalysed by glyceraldehyde 3-phosphate dehydrogenase (phosphorylating): C7H62_0010, C7H62_1617, C7H62_2395.
Step 6: D-Glyceraldehyde 3-phosphate <=> Glycerone phosphate (R01015, EC 5.3.1.1). Catalysed by triosephosphate isomerase (TIM): C7H62_1758.
